One subsystem of AGORA2 Escherichia coli P0299483 1, a genome-scale metabolic model of Escherichia coli P0299483 1, version 2.01: 77 reactions and 48 genes.

reaction | equation | compartment | EC | gene rule | PMID
2,3-Cyclic UMP 3-nucleotidohydrolase | 2,3-cyclic UMP(1-) + Water → 3-UMP(2-) + proton | cytosol | 3.1.4.16 | ECP02994831_RS00050 | -
2,3-Cyclic CMP 3-nucleotidohydrolase | 2,3-Cyclic CMP + Water → 3-cmp + proton | cytosol | 3.1.4.16 | ECP02994831_RS00050 | -
2,3-Cyclic AMP 3-nucleotidohydrolase | 2,3-Cyclic AMP + Water → 3-AMP(2-) + proton | cytosol | 3.1.4.16 | ECP02994831_RS00050 | -
2,3-Cyclic GMP 3-nucleotidohydrolase | 2,3-Cyclic GMP + Water → 3-GMP + proton | cytosol | 3.1.4.16 | ECP02994831_RS00050 | -
Adenylate Kinase | AMP + ATP ⇌ 2 ADP | cytosol | 2.7.4.3 | 1125648.3.694_17.peg | -
adenylate kinase (Inorganic triphosphate) | AMP + triphosphate(5-) ⇌ ADP + Diphosphate | cytosol | 2.7.4.3 | ECP02994831_RS03520 | -
Adentylate Kinase (GTP) | AMP + GTP ⇌ ADP + GDP | cytosol | 2.7.4.10, 2.7.4.4 | 1125648.3.694_17.peg | -
Adenylate Cyclase | ATP → 3,5-cyclic AMP(1-) + Diphosphate | cytosol | 4.6.1.1 | (ECP02994831_RS22520 or ECP02994831_RS18345) or (ECP02994831_RS22520 or ECP02994831_RS18345) | -
ADPribose Diphosphatase | ADPribose + Water → AMP + 2 proton + alpha-D-Ribose 5-phosphate | cytosol | 3.6.1.13 | ECP02994831_RS18240 | -
AMP nucleosidase | AMP + Water → Adenine + alpha-D-Ribose 5-phosphate | cytosol | 3.2.2.4 | ECP02994831_RS11550 | -
adenine deaminase | Adenine + Water + proton → Hypoxanthine + Ammonium | cytosol | 3.5.4.2 | ECP02994831_RS21540 | -
hypoxanthine dehydrogenase | Water + Hypoxanthine + Nicotinamide adenine dinucleotide → proton + Nicotinamide adenine dinucleotide - reduced + Xanthine | cytosol | 1.17.1.4 | ECP02994831_RS02480 or ECP02994831_RS17165 or ECP02994831_RS17170 or ECP02994831_RS17175 | -
Purine-Nucleoside Phosphorylase (Xanthosine) | hydrogenphosphate + xanthosine ⇌ alpha-D-Ribose 1-phosphate + Xanthine | cytosol | 2.4.2.-, 2.4.2.1 | ECP02994831_RS00910 or ECP02994831_RS14665 | -
Purine-Nucleoside Phosphorylase (Adenosine) | Adenosine + hydrogenphosphate ⇌ Adenine + alpha-D-Ribose 1-phosphate | cytosol | 2.4.2.1 | ECP02994831_RS00910 or ECP02994831_RS14665 | -
Ap4A hydrolase | P(1),P(4)-bis(5-adenosyl) tetraphosphate(4-) + Water → 2 ADP + 2 proton | cytosol | 3.6.1.41 | ECP02994831_RS01270 | -
3, 5-Bisphosphate Nucleotidase | Water + adenosine 3,5-bismonophosphate(4-) → AMP + hydrogenphosphate | cytosol | 3.1.3.7, 3.1.3.97 | ECP02994831_RS00055 | -
ATPcytidine 5-Phosphotransferase | ATP + Cytidine → ADP + CMP + proton | cytosol | 2.7.1.213, 2.7.1.48 | ECP02994831_RS11935 | -
cytidine kinase (GTP) | Cytidine + GTP → CMP + GDP + proton | cytosol | 2.7.1.213, 2.7.1.48 | ECP02994831_RS11935 | -
Cytidylate Kinase (CMP) | ATP + CMP ⇌ ADP + CDP | cytosol | 2.7.4.14, 2.7.4.25 | ECP02994831_RS06115 | -
adenylate kinase (CTP) | AMP + CTP ⇌ ADP + CDP | cytosol | - | 1125648.3.694_17.peg | -
Nucleoside-Diphosphate Kinase (ATP:CDP) | ATP + CDP ⇌ ADP + CTP | cytosol | 2.7.4.6 | ECP02994831_RS15205 | -
dCTP deaminase | CTP + Water + proton → Ammonium + UTP | cytosol | 3.5.4.13 | ECP02994831_RS11930 | -
CTP Synthase (NH3) | ATP + Ammonium + UTP → ADP + CTP + 2 proton + hydrogenphosphate | cytosol | 6.3.4.2 | ECP02994831_RS16660 | -
ribonucleoside-triphosphate reductase (CTP) | CTP + Reduced thioredoxin → dCTP + Water + Oxidized thioredoxin | cytosol | 1.17.4.2 | ECP02994831_RS00165 | -
adenylate kinase (dCTP) | AMP + dCTP ⇌ ADP + dCDP | cytosol | - | 1125648.3.694_17.peg | -
Cytidylate Kinase (dCMP) | ATP + dCMP ⇌ ADP + dCDP | cytosol | 2.7.4.13, 2.7.4.14, 2.7.4.25 | ECP02994831_RS06115 | -
Nucleoside-Diphosphate Kinase (ATP:dCDP) | ATP + dCDP ⇌ ADP + dCTP | cytosol | 2.7.4.6 | ECP02994831_RS15205 | -
dCTP deaminase | dCTP + Water + proton → dUTP + Ammonium | cytosol | 3.5.4.13 | ECP02994831_RS11930 | -
adenylate kinase (dUTP) | AMP + dUTP ⇌ ADP + dUDP | cytosol | - | 1125648.3.694_17.peg | -
Nucleoside-Diphosphate Kinase (ATP:dUDP) | ATP + dUDP ⇌ ADP + dUTP | cytosol | 2.7.4.6 | ECP02994831_RS15205 | -
UTPcytidine 5-phosphotransferase | Cytidine + UTP → CMP + proton + UDP | cytosol | 2.7.1.48 | ECP02994831_RS11935 | -
Nucleoside-Diphosphate Kinase (ATP:UDP) | ATP + UDP ⇌ ADP + UTP | cytosol | 2.7.4.6 | 1125648.3.2953_16.peg | -
ribonucleoside-triphosphate reductase (UTP) | Reduced thioredoxin + UTP → dUTP + Water + Oxidized thioredoxin | cytosol | 1.17.4.2 | ECP02994831_RS00165 | -
Uridine triphosphate:AMP phosphotransferase | AMP + UTP ⇌ ADP + UDP | cytosol | 2.7.4.10 | 1125648.3.694_17.peg | -
Ribonucleoside-Diphosphate Reductase (CDP) | CDP + Reduced thioredoxin → dCDP + Water + Oxidized thioredoxin | cytosol | 1.17.4.1 | ECP02994831_RS12975 or (ECP02994831_RS16085 and ECP02994831_RS16090 and ECP02994831_RS16095) or ECP02994831_RS12970 | -
Deoxyguanylate Kinase (dGMP:ATP) | ATP + dGMP ⇌ ADP + dGDP | cytosol | 2.7.4.12, 2.7.4.13, 2.7.4.8 | ECP02994831_RS21435 or ECP02994831_RS23875 | -
adenylate kinase (dGTP) | AMP + dGTP ⇌ ADP + dGDP | cytosol | - | 1125648.3.694_17.peg | -
Nucleoside-Diphosphate Kinase (ATP:dGDP) | ATP + dGDP ⇌ ADP + dGTP | cytosol | 2.7.4.6 | ECP02994831_RS15205 | -
Deoxyuridine Kinase (ATP:Deoxyuridine) | ATP + Deoxyuridine → ADP + dUMP + proton | cytosol | 2.7.1.145, 2.7.1.21 | ECP02994831_RS07795 | -
Thymidylate Synthase | dUMP + 5,10-Methylenetetrahydrofolate → 7,8-Dihydrofolate + dTMP | cytosol | 2.1.1.45 | 1125648.3.3290_20.peg | -
DTMP Kinase | ATP + dTMP → ADP + dTDP | cytosol | 2.7.4.12, 2.7.4.13, 2.7.4.9 | ECP02994831_RS07055 | -
adenylate kinase (dTTP) | AMP + dTTP ⇌ ADP + dTDP | cytosol | - | 1125648.3.694_17.peg | -
Nucleoside-Diphosphate Kinase (ATP:dTDP) | ATP + dTDP ⇌ ADP + dTTP | cytosol | 2.7.4.6 | ECP02994831_RS15205 | -
Deoxyuridine Phosphorylase | Deoxyuridine + hydrogenphosphate ⇌ 2-Deoxy-D-ribose 1-phosphate + uracil | cytosol | 2.4.2.1, 2.4.2.2, 2.4.2.3, 2.4.2.4 | ECP02994831_RS00910 | -
guanosine-5-triphosphate,3-diphosphate diphosphatase | Guanosine 3-diphosphate 5-triphosphate + Water → proton + hydrogenphosphate + Guanosine 3,5-bis(diphosphate) | cytosol | 3.6.1.40 | ECP02994831_RS22375 | -
guanosine-3,5-bis(diphosphate) 3-diphosphatase | Water + Guanosine 3,5-bis(diphosphate) → GDP + Diphosphate | cytosol | 3.1.7.2 | ECP02994831_RS21445 or ECP02994831_RS16680 | -
Inosine hydrolase | Water + Inosine → Hypoxanthine + D-ribose | cytosol | 3.2.2.8 | ECP02994831_RS12620 or ECP02994831_RS01160 | -
Nucleoside-Diphosphate Kinase (ATP:GDP) | ATP + GDP ⇌ ADP + GTP | cytosol | 2.7.4.6 | ECP02994831_RS15205 | -
5-Nucleotidase (dAMP) | dAMP(2-) + Water → 2-deoxyadenosine + hydrogenphosphate | cytosol | 3.1.3.5, 3.1.3.89 | ECP02994831_RS03550 | -
Deoxyadenosine Deaminase | 2-deoxyadenosine + Water + proton → Deoxyinosine + Ammonium | cytosol | 3.5.4.4 | ECP02994831_RS09615 | -
5-Nucleotidase (AMP) | AMP + Water → Adenosine + hydrogenphosphate | cytosol | 3.1.3.5 | ECP02994831_RS03550 | -
5-Nucleotidase (dGMP) | dGMP + Water → Deoxyguanosine + hydrogenphosphate | cytosol | 3.1.3.5, 3.1.3.89 | ECP02994831_RS03550 | -
Ribonucleoside-Diphosphate Reductase (ADP) | ADP + Reduced thioredoxin → dADP + Water + Oxidized thioredoxin | cytosol | 1.17.4.1 | ECP02994831_RS12975 or (ECP02994831_RS16095 and ECP02994831_RS16090 and ECP02994831_RS16085) or ECP02994831_RS12970 | -
adenylate kinase (dATP) | AMP + dATP ⇌ ADP + dADP | cytosol | - | 1125648.3.694_17.peg | -
guanylate kinase (GMPdATP) | dATP + GMP ⇌ dADP + GDP | cytosol | 2.7.4.8 | ECP02994831_RS23875 or ECP02994831_RS21435 | -
Nucleoside-Diphosphate Kinase (ATP:dADP) | ATP + dADP ⇌ ADP + dATP | cytosol | 2.7.4.6 | ECP02994831_RS15205 | -
ATP:AMP Phosphotransferase Ec:2.7.4.11 | ATP + dAMP(2-) ⇌ ADP + dADP | cytosol | 2.7.4.11 | ECP02994831_RS03520 | -
Ribonucleoside-Diphosphate Reductase (GDP) | GDP + Reduced thioredoxin → dGDP + Water + Oxidized thioredoxin | cytosol | 1.17.4.1 | ECP02994831_RS12975 or (ECP02994831_RS16085 and ECP02994831_RS16090 and ECP02994831_RS16095) or ECP02994831_RS12970 | -
Ribonucleoside-Diphosphate Reductase (UDP) | Reduced thioredoxin + UDP → dUDP + Water + Oxidized thioredoxin | cytosol | 1.17.4.1 | ECP02994831_RS12975 or (ECP02994831_RS16085 and ECP02994831_RS16090 and ECP02994831_RS16095) or ECP02994831_RS12970 | -
ribonucleoside-triphosphate reductase (ATP) | ATP + Reduced thioredoxin → dATP + Water + Oxidized thioredoxin | cytosol | 1.17.4.2 | ECP02994831_RS00165 | -
ribonucleoside-triphosphate reductase (GTP) | GTP + Reduced thioredoxin → dGTP + Water + Oxidized thioredoxin | cytosol | 1.17.4.2 | ECP02994831_RS00165 | -
Sulfate Adenylyltransferase | ATP + proton + sulfate → 5-adenylyl sulfate(2-) + Diphosphate | cytosol | 2.7.7.4 | 1125648.3.3204_9.peg or 1125648.3.3205_10.peg | -
Adenylyl-Sulfate Kinase | 5-adenylyl sulfate(2-) + ATP → ADP + proton + Phosphoadenosine phosphosulfate | cytosol | 2.7.1.25 | 1125648.3.3203.peg | -
Thymidine Kinase (ATP:Thymidine) | ATP + Thymidine → ADP + dTMP + proton | cytosol | 2.7.1.145, 2.7.1.21 | ECP02994831_RS07795 | -
UMP Kinase | ATP + UMP ⇌ ADP + UDP | cytosol | 2.7.4.14, 2.7.4.22, 2.7.4.4 | - | -
Adenylosuccinate Synthase | L-aspartate + GTP + IMP → N6-(1,2-Dicarboxyethyl)-AMP + GDP + 2 proton + hydrogenphosphate | cytosol | 6.3.4.4 | 1125648.3.4727.peg | -
ITPcytidine 5-phosphotransferase | Cytidine + ITP(3-) → CMP + proton + IDP(3-) | cytosol | 2.7.4.14 | ECP02994831_RS06115 | -
Nucleoside-Diphosphate Kinase (ATP:IDP) | ATP + IDP(3-) ⇌ ADP + ITP(3-) | cytosol | 2.7.4.6 | ECP02994831_RS15205 | -
Guanylate Kinase (GMP:ATP) | ATP + GMP ⇌ ADP + GDP | cytosol | 2.7.4.8 | ECP02994831_RS23875 or ECP02994831_RS21435 | -
GMP Reductase | GMP + 2 proton + Nicotinamide adenine dinucleotide phosphate - reduced → IMP + Nicotinamide adenine dinucleotide phosphate + Ammonium | cytosol | 1.7.1.7 | 1125648.3.303.peg | -
IMP Dehydrogenase | Water + IMP + Nicotinamide adenine dinucleotide → proton + Nicotinamide adenine dinucleotide - reduced + Xanthosine 5-phosphate | cytosol | 1.1.1.205 | 1125648.3.2942_19.peg | -
GMP Synthase | ATP + L-glutamine + Water + Xanthosine 5-phosphate → AMP + L-glutamate + GMP + 2 proton + Diphosphate | cytosol | 6.3.5.2 | 1125648.3.2943_17.peg | -
5-Nucleotidase (GMP) | GMP + Water → Guanosine + hydrogenphosphate | cytosol | 3.1.3.5 | ECP02994831_RS03550 | -
Guanosine ribohydrolase | Guanosine + Water → Guanine + D-ribose | cytosol | 3.2.2.1 | ECP02994831_RS01160 or ECP02994831_RS12620 | -
guanosine kinase | ATP + Guanosine → ADP + GMP + proton | cytosol | 2.7.1.73 | ECP02994831_RS03535 | -
5-Nucleotidase (XMP) | Water + Xanthosine 5-phosphate → hydrogenphosphate + xanthosine | cytosol | 3.1.3.5 | ECP02994831_RS03550 | -
Xanthosine hydrolase | Water + xanthosine → D-ribose + Xanthine | cytosol | 3.2.2.8 | ECP02994831_RS12620 or ECP02994831_RS01160 | -

Subsystem: Nucleotide interconversion